model_updatedBiggDatabase (BioSystemsUM/bit-analysis): Transport (part 3 of 4)
Organism: an organism or community that the file does not name
559 reactions and 92 genes.
The model file names no subsystems; reactions are grouped by the subsystem or pathway that their identifiers have in BiGG, VMH, KEGG or MetaCyc, so a group may be only a fragment of its pathway.

reaction | equation | compartment | EC | gene rule | PMID
PA140abcpp__cytop: atp c+h2o c+pa140 c→adp c+h c+pi c+pa140 p | pa140 c 1,2-ditetradecanoyl-sn-glycerol 3-phosphate [cytosol] + atp c ATP C10H12N5O13P3 [cytosol] + h2o c H2O H2O [cytosol] => pi c Phosphate [cytosol] + adp c ADP C10H12N5O10P2 [cytosol] + h c H+ [cytosol] + pa140 p 1,2-ditetradecanoyl-sn-glycerol 3-phosphate [periplasm] | several | - | NP_217454 | -
FEENTERabcpp__cytop: atp c+h2o c+feenter p→adp c+feenter c+h c+pi c | feenter p Fe-enterobactin [periplasm] + atp c ATP C10H12N5O13P3 [cytosol] + h2o c H2O H2O [cytosol] => feenter c Fe-enterobactin [cytosol] + pi c Phosphate [cytosol] + adp c ADP C10H12N5O10P2 [cytosol] + h c H+ [cytosol] | several | 3.6.3.34 | - | -
EX_3ntym_e__cytop: 3ntym_e⇌ | 3ntym e 3 Nitrotyramine C8H15N2 [extracellular space] => 3ntym_e_3 Nitrotyramine C8H15N2_C8H15N2 [outside] | several | - | - | -
IDPtn__cytop: idp c⇌idp n | idp c IDP C10H11N4O11P2 [cytosol] <=> idp n IDP C10H11N4O11P2 [nucleus] | several | - | - | -
THRabcpp__cytop: atp c+h2o c+thr L p→adp c+h c+pi c+thr L c | thr L p L-Threonine [periplasm] + atp c ATP C10H12N5O13P3 [cytosol] + h2o c H2O H2O [cytosol] => pi c Phosphate [cytosol] + adp c ADP C10H12N5O10P2 [cytosol] + thr L c L-Threonine [cytosol] + h c H+ [cytosol] | several | - | - | -
DGMPter__cytop: dgmp c⇌dgmp r | dgmp c DGMP C10H12N5O7P [cytosol] <=> dgmp r DGMP C10H12N5O7P [endoplasmic reticulum] | several | - | - | -
FE3DHBZSabcpp__cytop: atp c+h2o c+fe3dhbzs p→adp c+fe3dhbzs c+h c+pi c | fe3dhbzs p Ferric 2,3-dihydroxybenzoylserine [periplasm] + atp c ATP C10H12N5O13P3 [cytosol] + h2o c H2O H2O [cytosol] => pi c Phosphate [cytosol] + adp c ADP C10H12N5O10P2 [cytosol] + h c H+ [cytosol] + fe3dhbzs c Ferric 2,3-dihydroxybenzoylserine [cytosol] | several | - | - | -
PE180abcpp__cytop: atp c+h2o c+pe180 c→adp c+h c+pi c+pe180 p | pe180 c Phosphatidylethanolamine (dioctadecanoyl, n-C18:0) [cytosol] + atp c ATP C10H12N5O13P3 [cytosol] + h2o c H2O H2O [cytosol] => pi c Phosphate [cytosol] + adp c ADP C10H12N5O10P2 [cytosol] + pe180 p Phosphatidylethanolamine (dioctadecanoyl, n-C18:0) [periplasm] + h c H+ [cytosol] | several | - | NP_217454 | -
NACtpp__cytop: nac p→nac c | nac p Nicotinate [periplasm] => nac c Nicotinate [cytosol] | several | - | - | -
PE181abcpp__cytop: atp c+h2o c+pe181 c→adp c+h c+pi c+pe181 p | pe181 c Phosphatidylethanolamine (dioctadec-11-enoyl, n-C18:1) [cytosol] + atp c ATP C10H12N5O13P3 [cytosol] + h2o c H2O H2O [cytosol] => pi c Phosphate [cytosol] + adp c ADP C10H12N5O10P2 [cytosol] + h c H+ [cytosol] + pe181 p Phosphatidylethanolamine (dioctadec-11-enoyl, n-C18:1) [periplasm] | several | - | NP_217454 | -
ILEabcpp__cytop: atp c+h2o c+ile L p→adp c+h c+ile L c+pi c | atp c ATP C10H12N5O13P3 [cytosol] + h2o c H2O H2O [cytosol] + ile L p L-Isoleucine [periplasm] => pi c Phosphate [cytosol] + adp c ADP C10H12N5O10P2 [cytosol] + h c H+ [cytosol] + ile L c L-Isoleucine [cytosol] | several | - | - | -
ERGSTt__cytop: ergst e⇌ergst c | ergst e Ergosterol C28H44O [extracellular space] <=> ergst c Ergosterol C28H44O [cytosol] | several | - | - | -
EX_23ccmp_e__cytop: 23ccmp_e⇌ | 23ccmp e 2',3'-Cyclic CMP [extracellular space] => 23ccmp_e_2',3'-Cyclic CMP_C9H11N3O7P [outside] | several | - | - | -
CRNt7pp__cytop: gbbtn c+crn p→crn c+gbbtn p | gbbtn c Gamma-butyrobetaine [cytosol] + crn p L-Carnitine [periplasm] => gbbtn p Gamma-butyrobetaine [periplasm] + crn c L-Carnitine [cytosol] | several | - | NP_215742 | -
EX_dimp_e__cytop: dimp_e⇌ | dimp e DIMP C10H12N4O7P [extracellular space] => dimp_e_DIMP C10H12N4O7P_C10H11N4O7P [outside] | several | - | - | -
EX_pac_e__cytop: pac_e⇌ | pac e Phenylacetic acid [extracellular space] => pac_e_Phenylacetic acid_C8H7O2 [outside] | several | - | - | -
BTDt_RR__cytop: btd RR c⇌btd RR e | btd_RR_c_ R R 2 3 Butanediol C4H10O2 [cytosol] <=> btd_RR_e_ R R 2 3 Butanediol C4H10O2 [extracellular space] | several | - | - | -
PA161abcpp__cytop: atp c+h2o c+pa161 c→adp c+h c+pi c+pa161 p | pa161 c 1,2-dihexadec-9-enoyl-sn-glycerol 3-phosphate [cytosol] + atp c ATP C10H12N5O13P3 [cytosol] + h2o c H2O H2O [cytosol] => pi c Phosphate [cytosol] + adp c ADP C10H12N5O10P2 [cytosol] + h c H+ [cytosol] + pa161 p 1,2-dihexadec-9-enoyl-sn-glycerol 3-phosphate [periplasm] | several | - | NP_217454 | -
EX_4hoxpac_e__cytop: 4hoxpac_e⇌ | 4hoxpac e 4 Hydroxyphenylacetic acid C8H8O3 [extracellular space] => 4hoxpac_e_4 Hydroxyphenylacetic acid C8H8O3_C8H8O3 [outside] | several | - | - | -
CD2abcpp__cytop: atp c+cd2 c+h2o c→adp c+h c+pi c+cd2 p | cd2 c Cadmium [cytosol] + atp c ATP C10H12N5O13P3 [cytosol] + h2o c H2O H2O [cytosol] => pi c Phosphate [cytosol] + adp c ADP C10H12N5O10P2 [cytosol] + cd2 p Cadmium [periplasm] + h c H+ [cytosol] | several | 3.6.3.3, 3.6.3.46 | NP_217460 or NP_218162 or YP_177889 or NP_215397 or NP_215699 or NP_215778 | -
MALTPTabcpp__cytop: atp c+h2o c+maltpt p→adp c+h c+maltpt c+pi c | maltpt p Maltopentaose [periplasm] + atp c ATP C10H12N5O13P3 [cytosol] + h2o c H2O H2O [cytosol] => pi c Phosphate [cytosol] + adp c ADP C10H12N5O10P2 [cytosol] + h c H+ [cytosol] + maltpt c Maltopentaose [cytosol] | several | - | - | -
EX_taur_e__cytop: taur_e⇌ | taur e Taurine C2H7NO3S [extracellular space] => taur_e_Taurine C2H7NO3S_C2H7NO3S [outside] | several | - | - | -
DUMPtn__cytop: dump c⇌dump n | dump c DUMP C9H11N2O8P [cytosol] <=> dump n DUMP C9H11N2O8P [nucleus] | several | - | - | -
EX_tmao_e__cytop: tmao_e⇌ | tmao e Trimethylamine N-oxide [extracellular space] => tmao_e_Trimethylamine N-oxide_C3H9NO [outside] | several | - | - | -
PG181abcpp__cytop: atp c+h2o c+pg181 c→adp c+h c+pi c+pg181 p | pg181 c Phosphatidylglycerol (dioctadec-11-enoyl, n-C18:1) [cytosol] + atp c ATP C10H12N5O13P3 [cytosol] + h2o c H2O H2O [cytosol] => pi c Phosphate [cytosol] + adp c ADP C10H12N5O10P2 [cytosol] + h c H+ [cytosol] + pg181 p Phosphatidylglycerol (dioctadec-11-enoyl, n-C18:1) [periplasm] | several | - | NP_217454 | -
HISabcpp__cytop: atp c+h2o c+his L p→adp c+h c+his L c+pi c | his L p L-Histidine [periplasm] + atp c ATP C10H12N5O13P3 [cytosol] + h2o c H2O H2O [cytosol] => pi c Phosphate [cytosol] + adp c ADP C10H12N5O10P2 [cytosol] + h c H+ [cytosol] + his L c L-Histidine [cytosol] | several | 3.6.3.21 | - | -
13PPDtex__cytop: 13ppd e⇌13ppd p | 13ppd e 1,3-Propanediol [extracellular space] <=> 13ppd p 1,3-Propanediol [periplasm] | several | - | - | -
13PPDtpp__cytop: 13ppd p⇌13ppd c | 13ppd p 1,3-Propanediol [periplasm] <=> 13ppd c 1,3-Propanediol [cytosol] | several | - | - | -
PE140abcpp__cytop: atp c+h2o c+pe140 c→adp c+h c+pi c+pe140 p | pe140 c Phosphatidylethanolamine (ditetradecanoyl, n-C14:0) [cytosol] + atp c ATP C10H12N5O13P3 [cytosol] + h2o c H2O H2O [cytosol] => pi c Phosphate [cytosol] + adp c ADP C10H12N5O10P2 [cytosol] + h c H+ [cytosol] + pe140 p Phosphatidylethanolamine (ditetradecanoyl, n-C14:0) [periplasm] | several | - | NP_217454 | -
DRIBabc__cytop: atp c+h2o c+drib e→adp c+h c+pi c+drib c | drib e Deoxyribose C5H10O4 [extracellular space] + atp c ATP C10H12N5O13P3 [cytosol] + h2o c H2O H2O [cytosol] => pi c Phosphate [cytosol] + adp c ADP C10H12N5O10P2 [cytosol] + h c H+ [cytosol] + drib c Deoxyribose C5H10O4 [cytosol] | several | - | - | -
EX_udcpo5_e__cytop: udcpo5_e⇌ | udcpo5 e Undecaprenyl diphosphate galactose-rhamnose-mannose-abequose-acetyl [extracellular space] => udcpo5_e_Undecaprenyl diphosphate galactose-rhamnose-mannose-abequose-acetyl_C81H134O25P2 [outside] | several | - | - | -
DMSOR2pp__cytop: 2dmmql8 c+dmso p→2dmmq8 c+dms p+h2o p | dmso p Dimethyl sulfoxide [periplasm] + 2dmmql8 c 2-Demethylmenaquinol 8 [cytosol] => dms p Dimethyl sulfide [periplasm] + 2dmmq8 c 2-Demethylmenaquinone 8 [cytosol] + h2o p H2O H2O [periplasm] | several | - | - | -
EX_acgam1p_e__cytop: acgam1p_e⇌ | acgam1p e N-Acetyl-D-glucosamine 1-phosphate [extracellular space] => acgam1p_e_N-Acetyl-D-glucosamine 1-phosphate_C8H14NO9P [outside] | several | - | - | -
GTHRDt2__cytop: gthrd e⇌gthrd c | gthrd e Reduced glutathione [extracellular space] <=> gthrd c Reduced glutathione [cytosol] | several | - | - | -
Gthrdtg__cytop: gthrd c⇌gthrd x | gthrd c Reduced glutathione [cytosol] <=> gthrd x Reduced glutathione [peroxisome/glyoxysome] | several | - | - | -
GTHRDabc2pp__cytop: atp c+gthrd c+h2o c→adp c+h c+pi c+gthrd p | atp c ATP C10H12N5O13P3 [cytosol] + h2o c H2O H2O [cytosol] + gthrd c Reduced glutathione [cytosol] => pi c Phosphate [cytosol] + adp c ADP C10H12N5O10P2 [cytosol] + h c H+ [cytosol] + gthrd p Reduced glutathione [periplasm] | several | - | NP_215039 and NP_218408 and NP_218349 and NP_216905 | -
GTHRDabcpp__cytop: atp c+h2o c+gthrd p→adp c+gthrd c+h c+pi c | gthrd p Reduced glutathione [periplasm] + atp c ATP C10H12N5O13P3 [cytosol] + h2o c H2O H2O [cytosol] => pi c Phosphate [cytosol] + adp c ADP C10H12N5O10P2 [cytosol] + h c H+ [cytosol] + gthrd c Reduced glutathione [cytosol] | several | - | - | -
EX_malt_e__cytop: malt_e⇌ | malt e Maltose C12H22O11 [extracellular space] => malt_e_Maltose C12H22O11_C12H22O11 [outside] | several | - | - | -
EX_gal_bD_e__cytop: gal bD e⇌ | gal bD e Beta D-Galactose [extracellular space] => gal_bD_e_Beta D-Galactose_C6H12O6 [outside] | several | - | - | -
EX_ttdcea_e__cytop: ttdcea_e⇌ | ttdcea e Tetradecenoate (n-C14:1) [extracellular space] => ttdcea_e_Tetradecenoate (n-C14:1)_C14H25O2 [outside] | several | - | - | -
MALTTTRabcpp__cytop: atp c+h2o c+maltttr p→adp c+h c+maltttr c+pi c | maltttr p Maltotetraose [periplasm] + atp c ATP C10H12N5O13P3 [cytosol] + h2o c H2O H2O [cytosol] => maltttr c Maltotetraose [cytosol] + pi c Phosphate [cytosol] + adp c ADP C10H12N5O10P2 [cytosol] + h c H+ [cytosol] | several | - | - | -
COLIPAPabctex__cytop: atp c+h2o c+colipap p→adp c+h c+pi c+colipap e | colipap p Core oligosaccharide lipid A diphosphate [periplasm] + atp c ATP C10H12N5O13P3 [cytosol] + h2o c H2O H2O [cytosol] => pi c Phosphate [cytosol] + adp c ADP C10H12N5O10P2 [cytosol] + h c H+ [cytosol] + colipap e Core oligosaccharide lipid A diphosphate [extracellular space] | several | - | - | -
EX_colipap_e__cytop: colipap_e⇌ | colipap e Core oligosaccharide lipid A diphosphate [extracellular space] => colipap_e_Core oligosaccharide lipid A diphosphate_C176H303N2O103P5 [outside] | several | - | - | -
EX_ergst_e__cytop: ergst_e⇌ | ergst e Ergosterol C28H44O [extracellular space] <=> ergst_e_Ergosterol C28H44O_C28H44O [outside] | several | - | - | -
GUAt2r__cytop: gua e+h e→gua c+h c | gua e Guanine [extracellular space] + h e H+ [extracellular space] => h c H+ [cytosol] + gua c Guanine [cytosol] | several | - | - | -
GUAtpp__cytop: gua p⇌gua c | gua p Guanine [periplasm] <=> gua c Guanine [cytosol] | several | - | - | -
SPMDabcpp__cytop: atp c+h2o c+spmd p→adp c+h c+pi c+spmd c | atp c ATP C10H12N5O13P3 [cytosol] + h2o c H2O H2O [cytosol] + spmd p Spermidine [periplasm] => pi c Phosphate [cytosol] + adp c ADP C10H12N5O10P2 [cytosol] + h c H+ [cytosol] + spmd c Spermidine [cytosol] | several | 3.6.3.31 | - | -
CMPtm__cytop: cmp c⇌cmp m | cmp c CMP C9H12N3O8P [cytosol] <=> cmp m CMP C9H12N3O8P [mitochondria] | several | - | - | -
EX_g1p_e__cytop: g1p_e⇌ | g1p e D-Glucose 1-phosphate [extracellular space] => g1p_e_D-Glucose 1-phosphate_C6H11O9P [outside] | several | - | - | -
EX_o2s_e__cytop: o2s_e⇌ | o2s e Superoxide anion [extracellular space] => o2s_e_Superoxide anion_O2 [outside] | several | - | - | -
EX_ddca_e__cytop: ddca_e⇌ | ddca e Dodecanoate (n-C12:0) [extracellular space] => ddca_e_Dodecanoate (n-C12:0)_C12H23O2 [outside] | several | - | - | -
G3PGabcpp__cytop: atp c+h2o c+g3pg p→adp c+g3pg c+h c+pi c | g3pg p Glycerophosphoglycerol [periplasm] + atp c ATP C10H12N5O13P3 [cytosol] + h2o c H2O H2O [cytosol] => pi c Phosphate [cytosol] + adp c ADP C10H12N5O10P2 [cytosol] + h c H+ [cytosol] + g3pg c Glycerophosphoglycerol [cytosol] | several | - | NP_218174 and NP_217161 and NP_218383 and NP_215788 and NP_214775 and NP_215715 and NP_217914 and NP_218254 and NP_216073 and NP_217370 and NP_217926 and NP_217173 | -
GLCabcpp__cytop: atp c+h2o c+glc D p→adp c+glc D c+h c+pi c | glc D p D-Glucose [periplasm] + atp c ATP C10H12N5O13P3 [cytosol] + h2o c H2O H2O [cytosol] => pi c Phosphate [cytosol] + adp c ADP C10H12N5O10P2 [cytosol] + h c H+ [cytosol] + glc D c D-Glucose [cytosol] | several | 3.6.3.17 | - | -
TCBt2ex__cytop: tcb e→tcb p | tcb e Tricarballylate [extracellular space] => tcb p Tricarballylate [periplasm] | several | - | - | -
DM_lipidA_core_e_p__cytop: lipidA core e p⇌ | lipidA core e p 2 3 2'3' Tetrakis beta hydroxymyristoyl D glucosaminyl 1 6 beta D glucosamine 1 4' bisphosphate C68H126N2O23P2 [periplasm] => lipidA_core_e_p_2 3 2'3' Tetrakis beta hydroxymyristoyl D glucosaminyl 1 6 beta D glucosamine 1 4' bisphosphate C68H126N2O23P2_C68H126N2O23P2 [outside] | several | - | - | -
MOBDabcpp__cytop: atp c+h2o c+mobd p→adp c+h c+mobd c+pi c | atp c ATP C10H12N5O13P3 [cytosol] + h2o c H2O H2O [cytosol] + mobd p Molybdate [periplasm] => pi c Phosphate [cytosol] + adp c ADP C10H12N5O10P2 [cytosol] + h c H+ [cytosol] + mobd c Molybdate [cytosol] | several | 3.6.3.29 | NP_218298 and NP_216867 and NP_217874 and NP_217370 | -
EX_dcmp_e__cytop: dcmp_e⇌ | dcmp e DCMP C9H12N3O7P [extracellular space] => dcmp_e_DCMP C9H12N3O7P_C9H12N3O7P [outside] | several | - | - | -
ETHSO3abcpp__cytop: atp c+h2o c+ethso3 p→adp c+ethso3 c+h c+pi c | ethso3 p Ethanesulfonate [periplasm] + atp c ATP C10H12N5O13P3 [cytosol] + h2o c H2O H2O [cytosol] => ethso3 c Ethanesulfonate [cytosol] + pi c Phosphate [cytosol] + adp c ADP C10H12N5O10P2 [cytosol] + h c H+ [cytosol] | several | - | - | -
12DGR160tipp__cytop: 12dgr160 p→12dgr160 c | 12dgr160 p 1,2-Diacyl-sn-glycerol (dihexadecanoyl, n-C16:0) [periplasm] => 12dgr160 c 1,2-Diacyl-sn-glycerol (dihexadecanoyl, n-C16:0) [cytosol] | several | - | - | -
GLCAt__cytop: a D glucose e→a D glucose c | a_D_glucose_e_A DASH D DASH glucose c [extracellular space] => a_D_glucose_c_A DASH D DASH glucose c [cytosol] | several | - | - | -
GLCAtg__cytop: a D glucose c⇌a D glucose x | a_D_glucose_c_A DASH D DASH glucose c [cytosol] <=> a_D_glucose_x_A DASH D DASH glucose c [peroxisome/glyoxysome] | several | - | - | -
COLIPAabcpp__cytop: atp c+colipa c+h2o c→adp c+h c+pi c+colipa p | colipa c Core oligosaccharide lipid A [cytosol] + atp c ATP C10H12N5O13P3 [cytosol] + h2o c H2O H2O [cytosol] => pi c Phosphate [cytosol] + adp c ADP C10H12N5O10P2 [cytosol] + h c H+ [cytosol] + colipa p Core oligosaccharide lipid A [periplasm] | several | - | NP_217454 | -
COLIPAabctex__cytop: atp c+h2o c+colipa p→adp c+h c+pi c+colipa e | colipa p Core oligosaccharide lipid A [periplasm] + atp c ATP C10H12N5O13P3 [cytosol] + h2o c H2O H2O [cytosol] => pi c Phosphate [cytosol] + adp c ADP C10H12N5O10P2 [cytosol] + colipa e Core oligosaccharide lipid A [extracellular space] + h c H+ [cytosol] | several | - | - | -
EX_colipa_e__cytop: colipa_e⇌ | colipa e Core oligosaccharide lipid A [extracellular space] => colipa_e_Core oligosaccharide lipid A_C176H303N2O100P4 [outside] | several | - | - | -
EX_gtp_e__cytop: gtp_e⇌ | gtp e GTP C10H12N5O14P3 [extracellular space] => gtp_e_GTP C10H12N5O14P3_C10H12N5O14P3 [outside] | several | - | - | -
EX_thymd_e__cytop: thymd_e⇌ | thymd e Thymidine C10H14N2O5 [extracellular space] => thymd_e_Thymidine C10H14N2O5_C10H14N2O5 [outside] | several | - | - | -
EX_fe3dhbzs_e__cytop: fe3dhbzs_e⇌ | fe3dhbzs e Ferric 2,3-dihydroxybenzoylserine [extracellular space] => fe3dhbzs_e_Ferric 2,3-dihydroxybenzoylserine_C10H10NO6Fe [outside] | several | - | - | -
GMPter__cytop: gmp c⇌gmp r | gmp c GMP C10H12N5O8P [cytosol] <=> gmp r GMP C10H12N5O8P [endoplasmic reticulum] | several | - | - | -
EX_3amp_e__cytop: 3amp_e⇌ | 3amp e 3 AMP C10H12N5O7P [extracellular space] => 3amp_e_3 AMP C10H12N5O7P_C10H12N5O7P [outside] | several | - | - | -
CMPtn__cytop: cmp c⇌cmp n | cmp c CMP C9H12N3O8P [cytosol] <=> cmp n CMP C9H12N3O8P [nucleus] | several | - | - | -
EX_3hoxpac_e__cytop: 3hoxpac_e⇌ | 3hoxpac e 3 Hydroxyphenylacetic acid C8H8O3 [extracellular space] => 3hoxpac_e_3 Hydroxyphenylacetic acid C8H8O3_C8H8O3 [outside] | several | - | - | -
O2t__cytop: o2 e⇌o2 c | o2 e O2 O2 [extracellular space] <=> o2 c O2 O2 [cytosol] | several | - | - | -
EX_hdcea_e__cytop: hdcea_e⇌ | hdcea e Hexadecenoate (n-C16:1) [extracellular space] => hdcea_e_Hexadecenoate (n-C16:1)_C16H29O2 [outside] | several | - | - | -
EX_glyclt_e__cytop: glyclt_e⇌ | glyclt e Glycolate C2H3O3 [extracellular space] => glyclt_e_Glycolate C2H3O3_C2H3O3 [outside] | several | - | - | -
TRPDOXtn__cytop: trpdox c⇌trpdox n | trpdox c Oxidized tryparedoxin X [cytosol] <=> trpdox n Oxidized tryparedoxin X [nucleus] | several | - | - | -
NH3te__cytop: nh3 c⇌nh3 e | nh3 c Ammonia [cytosol] <=> nh3 e Ammonia [extracellular space] | several | - | - | -
EX_imp_e__cytop: imp_e⇌ | imp e IMP C10H11N4O8P [extracellular space] => imp_e_IMP C10H11N4O8P_C10H11N4O8P [outside] | several | - | - | -
EX_lcts_e__cytop: lcts_e⇌ | lcts e Lactose C12H22O11 [extracellular space] => lcts_e_Lactose C12H22O11_C12H22O11 [outside] | several | - | - | -
EX_ocdca_e__cytop: ocdca_e⇌ | ocdca e Octadecanoate (n-C18:0) [extracellular space] => ocdca_e_Octadecanoate (n-C18:0)_C18H35O2 [outside] | several | - | - | -
PGP141abcpp__cytop: atp c+h2o c+pgp141 c→adp c+h c+pi c+pgp141 p | pgp141 c Phosphatidylglycerophosphate (ditetradec-7-enoyl, n-C14:1) [cytosol] + atp c ATP C10H12N5O13P3 [cytosol] + h2o c H2O H2O [cytosol] => pi c Phosphate [cytosol] + adp c ADP C10H12N5O10P2 [cytosol] + h c H+ [cytosol] + pgp141 p Phosphatidylglycerophosphate (ditetradec-7-enoyl, n-C14:1) [periplasm] | several | - | NP_217454 | -
ASPabcpp__cytop: atp c+h2o c+asp L p→adp c+asp L c+h c+pi c | asp L p L-Aspartate [periplasm] + atp c ATP C10H12N5O13P3 [cytosol] + h2o c H2O H2O [cytosol] => pi c Phosphate [cytosol] + adp c ADP C10H12N5O10P2 [cytosol] + h c H+ [cytosol] + asp L c L-Aspartate [cytosol] | several | 3.6.3.21 | - | -
ASNabcpp__cytop: atp c+h2o c+asn L p→adp c+asn L c+h c+pi c | asn L p L-Asparagine [periplasm] + atp c ATP C10H12N5O13P3 [cytosol] + h2o c H2O H2O [cytosol] => pi c Phosphate [cytosol] + adp c ADP C10H12N5O10P2 [cytosol] + h c H+ [cytosol] + asn L c L-Asparagine [cytosol] | several | - | - | -
URAt2__cytop: h e+ura e→h c+ura c | ura e Uracil [extracellular space] + h e H+ [extracellular space] => h c H+ [cytosol] + ura c Uracil [cytosol] | several | - | - | -
DITPtn__cytop: ditp c⇌ditp n | ditp c DITP(4-) [cytosol] <=> ditp n DITP(4-) [nucleus] | several | - | - | -
CGLYabcpp__cytop: atp c+h2o c+cgly p→adp c+cgly c+h c+pi c | cgly p Cys Gly C5H10N2O3S [periplasm] + atp c ATP C10H12N5O13P3 [cytosol] + h2o c H2O H2O [cytosol] => pi c Phosphate [cytosol] + adp c ADP C10H12N5O10P2 [cytosol] + h c H+ [cytosol] + cgly c Cys Gly C5H10N2O3S [cytosol] | several | - | - | -
PIuabcpp__cytop: atp c+h2o c+pi p→adp c+h c+2.0pi c | atp c ATP C10H12N5O13P3 [cytosol] + h2o c H2O H2O [cytosol] + pi p Phosphate [periplasm] => 2 pi c Phosphate [cytosol] + adp c ADP C10H12N5O10P2 [cytosol] + h c H+ [cytosol] | several | 3.6.3.27 | (NP_217878 and NP_216361 and YP_177727 and NP_217015 and NP_216112 and NP_214834 and NP_218185 and NP_215108 and NP_216247) or (NP_215001 and NP_217878 and NP_216361 and YP_177727 and NP_217582 and NP_217015 and NP_216112 and NP_214834 and NP_218185 and NP_215108 and NP_216247) | -
PHEt2r__cytop: h e+phe L e→h c+phe L c | h e H+ [extracellular space] + phe L e L-Phenylalanine [extracellular space] => h c H+ [cytosol] + phe L c L-Phenylalanine [cytosol] | several | - | - | -
HISt2r__cytop: h e+his L e→h c+his L c | h e H+ [extracellular space] + his L e L-Histidine [extracellular space] => h c H+ [cytosol] + his L c L-Histidine [cytosol] | several | - | - | -
EX_ocdcea_e__cytop: ocdcea_e⇌ | ocdcea e Octadecenoate (n-C18:1) [extracellular space] => ocdcea_e_Octadecenoate (n-C18:1)_C18H33O2 [outside] | several | - | - | - Closed in the default model.
CU2abcpp__cytop: atp c+cu2 c+h2o c→adp c+h c+pi c+cu2 p | cu2 c Copper [cytosol] + atp c ATP C10H12N5O13P3 [cytosol] + h2o c H2O H2O [cytosol] => pi c Phosphate [cytosol] + adp c ADP C10H12N5O10P2 [cytosol] + h c H+ [cytosol] + cu2 p Copper [periplasm] | several | 3.6.3.4 | NP_217460 or NP_218162 or YP_177889 or NP_215397 or NP_215699 or NP_215778 | -
EX_3cmp_e__cytop: 3cmp_e⇌ | 3cmp e 3 CMP C9H12N3O8P [extracellular space] => 3cmp_e_3 CMP C9H12N3O8P_C9H12N3O8P [outside] | several | - | - | -
SALCHS2FEabcpp__cytop: atp c+h2o c+salchs2fe p→adp c+h c+pi c+salchs2fe c | salchs2fe p Salmochelin-S2-Fe-III [periplasm] + atp c ATP C10H12N5O13P3 [cytosol] + h2o c H2O H2O [cytosol] => pi c Phosphate [cytosol] + adp c ADP C10H12N5O10P2 [cytosol] + h c H+ [cytosol] + salchs2fe c Salmochelin-S2-Fe-III [cytosol] | several | - | - | -
HXANt2r__cytop: h e+hxan e→h c+hxan c | hxan e Hypoxanthine [extracellular space] + h e H+ [extracellular space] => h c H+ [cytosol] + hxan c Hypoxanthine [cytosol] | several | - | - | -
HYXNtpp__cytop: hxan p⇌hxan c | hxan p Hypoxanthine [periplasm] <=> hxan c Hypoxanthine [cytosol] | several | - | - | -
EX_cysi__L_e__cytop: cysi L e⇌ | cysi L e L Cystine C6H12N2O4S2 [extracellular space] => cysi__L_e_L Cystine C6H12N2O4S2_C6H12N2O4S2 [outside] | several | - | - | -
GLYBabcpp__cytop: atp c+h2o c+glyb p→adp c+glyb c+h c+pi c | glyb p Glycine betaine [periplasm] + atp c ATP C10H12N5O13P3 [cytosol] + h2o c H2O H2O [cytosol] => pi c Phosphate [cytosol] + adp c ADP C10H12N5O10P2 [cytosol] + h c H+ [cytosol] + glyb c Glycine betaine [cytosol] | several | - | - | -
MANGLYCptspp__cytop: pep c+manglyc p→man6pglyc c+pyr c | pep c Phosphoenolpyruvate [cytosol] + manglyc p 2(alpha-D-Mannosyl)-D-glycerate [periplasm] => man6pglyc c 2(alpha-D-Mannosyl-6-phosphate)-D-glycerate [cytosol] + pyr c Pyruvate [cytosol] | several | - | - | -
O2tm__cytop: o2 c⇌o2 m | o2 c O2 O2 [cytosol] <=> o2 m O2 O2 [mitochondria] | several | - | - | -
ALAALAabcpp__cytop: atp c+h2o c+alaala p→adp c+alaala c+h c+pi c | alaala p D-Alanyl-D-alanine [periplasm] + atp c ATP C10H12N5O13P3 [cytosol] + h2o c H2O H2O [cytosol] => pi c Phosphate [cytosol] + adp c ADP C10H12N5O10P2 [cytosol] + h c H+ [cytosol] + alaala c D-Alanyl-D-alanine [cytosol] | several | - | - | -
PG140abcpp__cytop: atp c+h2o c+pg140 c→adp c+h c+pi c+pg140 p | atp c ATP C10H12N5O13P3 [cytosol] + h2o c H2O H2O [cytosol] + pg140 c Phosphatidylglycerol (ditetradecanoyl, n-C14:0) [cytosol] => pi c Phosphate [cytosol] + adp c ADP C10H12N5O10P2 [cytosol] + h c H+ [cytosol] + pg140 p Phosphatidylglycerol (ditetradecanoyl, n-C14:0) [periplasm] | several | - | NP_217454 | -
ATPtm__cytop: adp c+atp m⇌atp c+adp m | adp c ADP C10H12N5O10P2 [cytosol] + atp m ATP C10H12N5O13P3 [mitochondria] <=> atp c ATP C10H12N5O13P3 [cytosol] + adp m ADP C10H12N5O10P2 [mitochondria] | several | 2.7.4.6 | - | -
METt2r__cytop: h e+met L e→h c+met L c | h e H+ [extracellular space] + met L e L-Methionine [extracellular space] => h c H+ [cytosol] + met L c L-Methionine [cytosol] | several | - | - | -
PGP161abcpp__cytop: atp c+h2o c+pgp161 c→adp c+h c+pi c+pgp161 p | pgp161 c Phosphatidylglycerophosphate (dihexadec-9-enoyl, n-C16:1) [cytosol] + atp c ATP C10H12N5O13P3 [cytosol] + h2o c H2O H2O [cytosol] => pi c Phosphate [cytosol] + adp c ADP C10H12N5O10P2 [cytosol] + h c H+ [cytosol] + pgp161 p Phosphatidylglycerophosphate (dihexadec-9-enoyl, n-C16:1) [periplasm] | several | - | NP_217454 | -
EX_metsox_S__L_e__cytop: metsox S L e⇌ | metsox S L e L-Methionine Sulfoxide [extracellular space] => metsox_S__L_e_L-Methionine Sulfoxide_C5H11NO3S [outside] | several | - | - | -
EX_no_e__cytop: no_e⇌ | no e Nitric oxide [extracellular space] => no_e_Nitric oxide_NO [outside] | several | - | - | -
MALTabcpp__cytop: atp c+h2o c+malt p→adp c+h c+malt c+pi c | malt p Maltose C12H22O11 [periplasm] + atp c ATP C10H12N5O13P3 [cytosol] + h2o c H2O H2O [cytosol] => pi c Phosphate [cytosol] + adp c ADP C10H12N5O10P2 [cytosol] + h c H+ [cytosol] + malt c Maltose C12H22O11 [cytosol] | several | 3.6.3.19 | - | -
EX_dca_e__cytop: dca_e⇌ | dca e Decanoate (n-C10:0) [extracellular space] => dca_e_Decanoate (n-C10:0)_C10H19O2 [outside] | several | - | - | -
EX_fusa_e__cytop: fusa_e⇌ | fusa e Fusidic acid [extracellular space] => fusa_e_Fusidic acid_C31H48O5 [outside] | several | - | - | -
UDPGALtg_1__cytop: udpgal c⇌udpgal x | udpgal c UDPgalactose [cytosol] <=> udpgal x UDPgalactose [peroxisome/glyoxysome] | several | - | - | -
LIPAabcpp__cytop: atp c+h2o c+lipa c→adp c+h c+pi c+lipa p | lipa c KDO(2)-lipid (A) [cytosol] + atp c ATP C10H12N5O13P3 [cytosol] + h2o c H2O H2O [cytosol] => pi c Phosphate [cytosol] + adp c ADP C10H12N5O10P2 [cytosol] + h c H+ [cytosol] + lipa p KDO(2)-lipid (A) [periplasm] | several | - | NP_217454 | -
LIPAabctex__cytop: atp c+h2o c+lipa p→adp c+h c+pi c+lipa e | lipa p KDO(2)-lipid (A) [periplasm] + atp c ATP C10H12N5O13P3 [cytosol] + h2o c H2O H2O [cytosol] => pi c Phosphate [cytosol] + lipa e KDO(2)-lipid (A) [extracellular space] + adp c ADP C10H12N5O10P2 [cytosol] + h c H+ [cytosol] | several | - | - | -
EX_lipa_e__cytop: lipa_e⇌ | lipa e KDO(2)-lipid (A) [extracellular space] => lipa_e_KDO(2)-lipid (A)_C110H196N2O39P2 [outside] | several | - | - | -
LEUabcpp__cytop: atp c+h2o c+leu L p→adp c+h c+leu L c+pi c | atp c ATP C10H12N5O13P3 [cytosol] + h2o c H2O H2O [cytosol] + leu L p L-Leucine [periplasm] => pi c Phosphate [cytosol] + adp c ADP C10H12N5O10P2 [cytosol] + h c H+ [cytosol] + leu L c L-Leucine [cytosol] | several | - | - | -
SALCHS4abcpp__cytop: atp c+h2o c+salchs4 c→adp c+h c+pi c+salchs4 p | salchs4 c Salmochelin-S4 [cytosol] + atp c ATP C10H12N5O13P3 [cytosol] + h2o c H2O H2O [cytosol] => pi c Phosphate [cytosol] + adp c ADP C10H12N5O10P2 [cytosol] + h c H+ [cytosol] + salchs4 p Salmochelin-S4 [periplasm] | several | - | NP_215139 | -
PYRt_x__cytop: pyr x→pyr c | pyr x Pyruvate [peroxisome/glyoxysome] => pyr c Pyruvate [cytosol] | several | - | - | -
14GLUCANabcpp__cytop: atp c+h2o c+14glucan p→14glucan c+adp c+h c+pi c | 14glucan p 1,4-alpha-D-glucan [periplasm] + atp c ATP C10H12N5O13P3 [cytosol] + h2o c H2O H2O [cytosol] => pi c Phosphate [cytosol] + adp c ADP C10H12N5O10P2 [cytosol] + h c H+ [cytosol] + 14glucan c 1,4-alpha-D-glucan [cytosol] | several | - | - | -
EX_dtmp_e__cytop: dtmp_e⇌ | dtmp e DTMP C10H13N2O8P [extracellular space] => dtmp_e_DTMP C10H13N2O8P_C10H13N2O8P [outside] | several | - | - | -
NH4t__cytop: nh4 e⇌nh4 c | nh4 e Ammonium [extracellular space] <=> nh4 c Ammonium [cytosol] | several | - | - | -
NH4tm__cytop: nh4 c⇌nh4 m | nh4 c Ammonium [cytosol] <=> nh4 m Ammonium [mitochondria] | several | - | - | -
NH4tpp__cytop: nh4 p⇌nh4 c | nh4 p Ammonium [periplasm] <=> nh4 c Ammonium [cytosol] | several | - | NP_215781 | -
MG2uabcpp__cytop: atp c+h2o c+mg2 p→adp c+h c+mg2 c+pi c | mg2 p Magnesium [periplasm] + atp c ATP C10H12N5O13P3 [cytosol] + h2o c H2O H2O [cytosol] => mg2 c Magnesium [cytosol] + pi c Phosphate [cytosol] + adp c ADP C10H12N5O10P2 [cytosol] + h c H+ [cytosol] | several | 3.6.3.2 | NP_216848 | -
12PPDRtpp__cytop: 12ppd R p⇌12ppd R c | 12ppd R p (R)-Propane-1,2-diol [periplasm] <=> 12ppd R c (R)-Propane-1,2-diol [cytosol] | several | - | - | -
EX_melib_e__cytop: melib_e⇌ | melib e Melibiose C12H22O11 [extracellular space] => melib_e_Melibiose C12H22O11_C12H22O11 [outside] | several | - | - | -
SALCHS4FEabcpp__cytop: atp c+h2o c+salchs4fe p→adp c+h c+pi c+salchs4fe c | salchs4fe p Salmochelin-S4-Fe-III [periplasm] + atp c ATP C10H12N5O13P3 [cytosol] + h2o c H2O H2O [cytosol] => pi c Phosphate [cytosol] + adp c ADP C10H12N5O10P2 [cytosol] + h c H+ [cytosol] + salchs4fe c Salmochelin-S4-Fe-III [cytosol] | several | - | - | -
EX_dms_e__cytop: dms_e⇌ | dms e Dimethyl sulfide [extracellular space] => dms_e_Dimethyl sulfide_C2H6S [outside] | several | - | - | -
PG180abcpp__cytop: atp c+h2o c+pg180 c→adp c+h c+pi c+pg180 p | pg180 c Phosphatidylglycerol (dioctadecanoyl, n-C18:0) [cytosol] + atp c ATP C10H12N5O13P3 [cytosol] + h2o c H2O H2O [cytosol] => pi c Phosphate [cytosol] + adp c ADP C10H12N5O10P2 [cytosol] + h c H+ [cytosol] + pg180 p Phosphatidylglycerol (dioctadecanoyl, n-C18:0) [periplasm] | several | - | NP_217454 | -
PG160abcpp__cytop: atp c+h2o c+pg160 c→adp c+h c+pi c+pg160 p | atp c ATP C10H12N5O13P3 [cytosol] + h2o c H2O H2O [cytosol] + pg160 c Phosphatidylglycerol (dihexadecanoyl, n-C16:0) [cytosol] => pi c Phosphate [cytosol] + adp c ADP C10H12N5O10P2 [cytosol] + h c H+ [cytosol] + pg160 p Phosphatidylglycerol (dihexadecanoyl, n-C16:0) [periplasm] | several | - | NP_217454 | -
EX_glyb_e__cytop: glyb_e⇌ | glyb e Glycine betaine [extracellular space] => glyb_e_Glycine betaine_C5H11NO2 [outside] | several | - | - | -
ACPexch__cytop: ACP c⇌ACP m | ACP c Acyl carrier protein [cytosol] <=> ACP m Acyl carrier protein [mitochondria] | several | - | - | -
ORNabcpp__cytop: atp c+h2o c+orn p→adp c+h c+orn c+pi c | atp c ATP C10H12N5O13P3 [cytosol] + h2o c H2O H2O [cytosol] + orn p Ornithine [periplasm] => pi c Phosphate [cytosol] + adp c ADP C10H12N5O10P2 [cytosol] + h c H+ [cytosol] + orn c Ornithine [cytosol] | several | 3.6.3.21 | - | -
EX_23cgmp_e__cytop: 23cgmp_e⇌ | 23cgmp e 2',3'-Cyclic GMP [extracellular space] => 23cgmp_e_2',3'-Cyclic GMP_C10H11N5O7P [outside] | several | - | - | -
PE161abcpp__cytop: atp c+h2o c+pe161 c→adp c+h c+pi c+pe161 p | pe161 c Phosphatidylethanolamine (dihexadec-9enoyl, n-C16:1) [cytosol] + atp c ATP C10H12N5O13P3 [cytosol] + h2o c H2O H2O [cytosol] => pi c Phosphate [cytosol] + adp c ADP C10H12N5O10P2 [cytosol] + h c H+ [cytosol] + pe161 p Phosphatidylethanolamine (dihexadec-9enoyl, n-C16:1) [periplasm] | several | - | NP_217454 | -
PE141abcpp__cytop: atp c+h2o c+pe141 c→adp c+h c+pi c+pe141 p | pe141 c Phosphatidylethanolamine (ditetradec-7-enoyl, n-C14:1) [cytosol] + atp c ATP C10H12N5O13P3 [cytosol] + h2o c H2O H2O [cytosol] => pi c Phosphate [cytosol] + pe141 p Phosphatidylethanolamine (ditetradec-7-enoyl, n-C14:1) [periplasm] + adp c ADP C10H12N5O10P2 [cytosol] + h c H+ [cytosol] | several | - | NP_217454 | -
EX_galam_e__cytop: galam_e⇌ | galam e D Galactosamine C6H13NO5 [extracellular space] => galam_e_D Galactosamine C6H13NO5_C6H13NO5 [outside] | several | - | - | -
FEENTER2tpp__cytop: atp c+enter c+h2o c→adp c+h c+pi c+enter p | enter c Enterochelin [cytosol] + atp c ATP C10H12N5O13P3 [cytosol] + h2o c H2O H2O [cytosol] => pi c Phosphate [cytosol] + adp c ADP C10H12N5O10P2 [cytosol] + h c H+ [cytosol] + enter p Enterochelin [periplasm] | several | - | NP_215139 | -
GLYC3Pabcpp__cytop: atp c+h2o c+glyc3p p→adp c+glyc3p c+h c+pi c | glyc3p p Glycerol 3-phosphate [periplasm] + atp c ATP C10H12N5O13P3 [cytosol] + h2o c H2O H2O [cytosol] => pi c Phosphate [cytosol] + adp c ADP C10H12N5O10P2 [cytosol] + h c H+ [cytosol] + glyc3p c Glycerol 3-phosphate [cytosol] | several | 3.6.3.20 | NP_218174 and NP_217161 and NP_218383 and NP_215788 and NP_214775 and NP_215715 and NP_217914 and NP_218254 and NP_216073 and NP_217370 and NP_217926 and NP_217173 | -